One subsystem of iANEO_SB607 (Midnighter/FROG), a genome-scale metabolic model of an organism or community that the file does not name: 8 reactions and 13 genes.
The model file names no subsystems; reactions are grouped by the subsystem or pathway that their identifiers have in BiGG, VMH, KEGG or MetaCyc, so a group may be only a fragment of its pathway.

reaction | equation | compartment | EC | gene rule | PMID
2,3,4,5-Tetrahydrodipicolinate:NADP+ oxidoreductase | NADPH + H+ + Dihydrodipicolinate → NADP + tetrahydrodipicolinate | cytosol | 1.3.1.26 | CLNEO_23240 or CLNEO_24660 | -
Acetyl-CoA:L-2,3,4,5-tetrahydrodipicolinate N2-acetyltransferase | H2O + Acetyl-CoA + tetrahydrodipicolinate ⇌ CoA + L-2-Acetamido-6-oxopimelate | cytosol | 2.3.1.89 | CLNEO_02880 or CLNEO_04170 | -
Acetyl-L,L-diaminopimelate aminotransferase | L-Glutamate + L-2-Acetamido-6-oxopimelate → 2-Oxoglutarate + N-acetyl-LL-2,6-diaminopimelate | cytosol | 2.6.1.- | CLNEO_27700 | -
N6-Acetyl-LL-2,6-diaminoheptanedioate amidohydrolase | H2O + N-acetyl-LL-2,6-diaminopimelate ⇌ Acetate + LL-2,6-Diaminopimelate | cytosol | 3.5.1.47 | CLNEO_02870 or CLNEO_04160 | -
LL-2,6-Diaminoheptanedioate 2-epimerase | LL-2,6-Diaminopimelate ⇌ meso-2,6-Diaminopimelate | cytosol | 5.1.1.7 | CLNEO_19460 or CLNEO_25990 or CLNEO_02210 | -
UDP-N-acetylmuramoyl-L-alanyl-D-glutamate:(L)-meso-2,6-diaminoheptanedioate gamma-ligase (ADP-forming) | ATP + meso-2,6-Diaminopimelate + UDP-N-acetylmuramoyl-L-alanyl-D-glutamate → ADP + Phosphate + H+ + UDP-N-acetylmuramoyl-L-alanyl-D-gamma-glutamyl-meso-2-6-diaminopimelate | cytosol | 6.3.2.13 | CLNEO_13150 | -
UDP-N-acetylmuramoyl-L-alanyl-D-glutamyl-meso-2,6-diaminoheptanedioate:D-alanyl-D-alanine ligase(ADP-forming) | ATP + Ala-Ala + UDP-N-acetylmuramoyl-L-alanyl-D-gamma-glutamyl-meso-2-6-diaminopimelate → ADP + Phosphate + H+ + UDP-N-acetylmuramoyl-L-alanyl-D-glutamyl-6-carboxy-L-lysyl-D-alanyl- D-alanine | cytosol | 6.3.2.10, 6.3.2.15 | CLNEO_13140 | -
meso-2,6-diaminoheptanedioate carboxy-lyase (L-lysine-forming) | H+ + meso-2,6-Diaminopimelate → CO2 + L-Lysine | cytosol | 4.1.1.20 | CLNEO_21600 | -

Subsystem: Lysine biosynthesis